One subsystem of Clostridium_difficile_CD196_SEED_model (yw595/SEED), a genome-scale metabolic model of Clostridioides difficile CD196: 13 reactions and 4 genes.
The model file names no subsystems; reactions are grouped by the subsystem or pathway that their identifiers have in BiGG, VMH, KEGG or MetaCyc, so a group may be only a fragment of its pathway.

1. myristoyl-CoA:acetylCoA C-myristoyltransferase, EC 2.3.1.16
   Acetyl-CoA + Myristoyl-CoA ⇌ CoA + 3-Oxopalmitoyl-CoA  (cytosol)
   Genes: peg.2883

2. (S)-3-Hydroxyhexadecanoyl-CoA:NAD+ oxidoreductase, EC 1.1.1.35
   NAD + (S)-3-Hydroxyhexadecanoyl-CoA ⇌ NADH + H+ + 3-Oxopalmitoyl-CoA  (cytosol)
   Genes: AUTOCOMPLETION

3. Hexanoyl-CoA:acetyl-CoA C-acyltransferase, EC 2.3.1.16
   Acetyl-CoA + Hexanoyl-CoA ⇌ CoA + 3-Oxooctanoyl-CoA  (cytosol)
   Genes: peg.2883

4. (S)-Hydroxyoctanoyl-CoA:NAD+ oxidoreductase, EC 1.1.1.35
   NAD + (S)-Hydroxyoctanoyl-CoA ⇌ NADH + H+ + 3-Oxooctanoyl-CoA  (cytosol)
   Genes: AUTOCOMPLETION

5. Acetyl-CoA:acetyl-CoA C-acetyltransferase, EC 2.3.1.9
   Acetyl-CoA + Butyryl-CoA ⇌ CoA + 3-Oxohexanoyl-CoA  (cytosol)
   Genes: (peg.2883) or (peg.976) or (peg.2637) or (peg.2883)

6. (S)-Hydroxyhexanoyl-CoA:NAD+ oxidoreductase, EC 1.1.1.35
   NAD + (S)-Hydroxyhexanoyl-CoA ⇌ NADH + H+ + 3-Oxohexanoyl-CoA  (cytosol)
   Genes: AUTOCOMPLETION

7. Decanoyl-CoA:acetyl-CoA C-acyltransferase, EC 2.3.1.16
   Acetyl-CoA + Decanoyl-CoA ⇌ CoA + 3-Oxododecanoyl-CoA  (cytosol)
   Genes: peg.2883

8. Lauroyl-CoA:acetyl-CoA C-acyltransferase, EC 2.3.1.16
   Acetyl-CoA + Lauroyl-CoA ⇌ CoA + 3-Oxotetradecanoyl-CoA  (cytosol)
   Genes: peg.2883

9. Octanoyl-CoA:acetyl-CoA C-acyltransferase, EC 2.3.1.16
   Acetyl-CoA + Octanoyl-CoA ⇌ CoA + 3-Oxodecanoyl-CoA  (cytosol)
   Genes: peg.2883

10. (S)-Hydroxyhexanoyl-CoA hydro-lyase, EC 4.2.1.17
   (S)-Hydroxyhexanoyl-CoA ⇌ H2O + (2E)-Hexenoyl-CoA  (cytosol)
   Genes: AUTOCOMPLETION

11. (S)-Hydroxyoctanoyl-CoA hydro-lyase, EC 4.2.1.17
   (S)-Hydroxyoctanoyl-CoA ⇌ H2O + (2E)-Octenoyl-CoA  (cytosol)
   Genes: AUTOCOMPLETION

12. trans-Oct-2-enoyl-CoA reductase, EC 1.3.1.38
   NADP + Octanoyl-CoA ⇌ NADPH + H+ + (2E)-Octenoyl-CoA  (cytosol)
   Genes: AUTOCOMPLETION

13. (S)-3-Hydroxyhexadecanoyl-CoA hydro-lyase, EC 4.2.1.17
   (S)-3-Hydroxyhexadecanoyl-CoA ⇌ H2O + (2E)-Hexadecenoyl-CoA  (cytosol)
   Genes: AUTOCOMPLETION

Genes: peg.2883, peg.976, peg.2637, AUTOCOMPLETION

Subsystem: Fatty acid elongation